De Novo Triacylglycerol Biosynthesis TG(i-20:0/a-17:0/a-25:0) (SMP0040289, PW041193)

Organism: Homo sapiens
Category: Metabolite Pathway / Metabolic

Description
A triglyceride (TG, triacylglycerol, TAG, or triacylglyceride) is an ester derived from glycerol and three fatty acids. Triglycerides are the main constituents of body fat in humans and other animals, as well as vegetable fat. They are also present in the blood to enable the bidirectional transference of adipose fat and blood glucose from the liver, and are a major component of human skin oils. (Wikipedia) De novo biosynthesis of triglycerides is also known as the phosphatidic acid pathway, and it is mainly associated with the liver and adipose tissue. All membrane-localized enzymes are coloured dark green in the image. First, dihydroxyacetone phosphate (or glycerone phosphate) from glycolysis is used by the cytosolic enzyme glycerol-3-phosphate dehydrogenase [NAD(+)] to synthesize sn-glycerol 3-phosphate. Second, the mitochondrial outer membrane enzyme glycerol-3-phosphate acyltransferase esterifies an acyl-group to the sn-1 position of sn-glycerol 3-phosphate to form 1-acyl-sn-glycerol 3-phosphate (lysophosphatidic acid or LPA). The next three steps are localized to the endoplasmic reticulum membrane. The enzyme 1-acyl-sn-glycerol-3-phosphate acyltransferase converts LPA into phosphatidic acid (1,2-diacyl-sn-glycerol 3-phosphate) by esterifying an acyl-group to the sn-2 position of the glycerol backbone. Next, magnesium-dependent phosphatidate phosphatase catalyzes the conversion of phosphatidic acid into diacylglycerol. Last, the enzyme diacylglycerol O-acyltransferase synthesizes triacylglycerol from diacylglycerol and a fatty acyl-CoA.

Reactions
1. NADH + Dihydroxyacetone phosphate + Hydrogen Ion => NAD + Glycerol 3-phosphate; enzyme: Glycerol-3-phosphate dehydrogenase [NAD(+)], cytoplasmic (GPD1)
2. Isoeicosanoyl-CoA + Glycerol 3-phosphate => Coenzyme A + LPA(i-20:0/0:0); enzyme: Glycerol-3-phosphate acyltransferase 1, mitochondrial (GPAM)
3. Anteisoheptadecanoyl-CoA + LPA(i-20:0/0:0) => Coenzyme A + PA(i-20:0/a-17:0); enzyme: 1-acyl-sn-glycerol-3-phosphate acyltransferase alpha (AGPAT1)
4. Water + PA(i-20:0/a-17:0) => DG(i-20:0/a-17:0/0:0) + Phosphate; enzyme: Phosphatidate phosphatase LPIN1 (LPIN1)
5. DG(i-20:0/a-17:0/0:0) + Anteisopentacosanoyl-CoA => Coenzyme A + TG(i-20:0/a-17:0/a-25:0); enzyme: Diacylglycerol O-acyltransferase 1 (DGAT1)

Linked pathways
Glycolysis via Dihydroxyacetone phosphate

Proteins
Glycerol-3-phosphate acyltransferase 1, mitochondrial (GPAM, Q9HCL2); Glycerol-3-phosphate dehydrogenase [NAD(+)], cytoplasmic (GPD1, P21695); 1-acyl-sn-glycerol-3-phosphate acyltransferase alpha (AGPAT1, Q99943); Diacylglycerol O-acyltransferase 1 (DGAT1, O75907); Phosphatidate phosphatase LPIN1 (LPIN1, Q14693)

Metabolites
Anteisoheptadecanoyl-CoA; Anteisopentacosanoyl-CoA; Coenzyme A; DG(i-20:0/a-17:0/0:0); Dihydroxyacetone phosphate; Glycerol 3-phosphate; Hydrogen Ion; Isoeicosanoyl-CoA; LPA(i-20:0/0:0); NAD; NADH; PA(i-20:0/a-17:0); Phosphate; TG(i-20:0/a-17:0/a-25:0); Water

References
PMID 18238778, PMID 21873652, PMID 16214399, PMID 8944226, PMID 24549054, PMID 7772607, PMID 14702039, PMID 17974005